One subsystem of SRR9275506.asm1 (Gibbons-Lab/2021_microbiome_course_data), a genome-scale metabolic model of an organism or community that the file does not name: 173 reactions and 117 genes (part 1 of 2).
The model file names no subsystems; reactions are grouped by the subsystem or pathway that their identifiers have in BiGG, VMH, KEGG or MetaCyc, so a group may be only a fragment of its pathway.

1. 2  hydroxymethyl phenol transport inout via proton symport
   2 Hydroxymethyl phenol [extracellular space] + H+ [extracellular space] <-> 2 Hydroxymethyl phenol [cytosol] + H+ [cytosol]

2. 2 Phosphoglycolate transport inout via proton symport
   2-Phosphoglycolate [extracellular space] + H+ [extracellular space] <-> 2-Phosphoglycolate [cytosol] + H+ [cytosol]

3. 3 methylbutanoic acid transport H symport
   3 methylbutanoic acid [cytosol] + H+ [cytosol] <-> 3 methylbutanoic acid [extracellular space] + H+ [extracellular space]

4. MNXR68734
   4-Hydroxy-benzyl alcohol [extracellular space] <-> 4-Hydroxy-benzyl alcohol [cytosol]

5. Trans-4-Hydroxy-L-proline transport (transport mechanism unknown - evidence from biolog data)
   Trans 4 Hydroxy L proline [extracellular space] <-> Trans 4 Hydroxy L proline [cytosol]

6. Acetoacetate transport (transport mechanism unknown - evidence from biolog data)
   Acetoacetate [extracellular space] <-> Acetoacetate [cytosol]

7. N-Acetyl-D-glucosamine transport via PEP:Pyr PTS
   N-Acetyl-D-glucosamine [extracellular space] + Phosphoenolpyruvate [cytosol] -> N-Acetyl-D-glucosamine 6-phosphate [cytosol] + Pyruvate [cytosol]
   Genes: k141_20_6 or k141_56_194 or (k141_20_6 and k141_56_194)

8. Galactose transport via PTS
   D-Galactose [extracellular space] + Phosphoenolpyruvate [cytosol] <-> D-Galactose 6-phosphate [cytosol] + Pyruvate [cytosol]
   Genes: k141_20_6

9. L-alanine transport via ABC system
   L-Alanine [extracellular space] + ATP [cytosol] + H2O [cytosol] -> ADP [cytosol] + L-Alanine [cytosol] + H+ [cytosol] + Phosphate [cytosol]
   Genes: k141_33_41 or k141_56_304 or k141_57_49 or k141_57_50 or (k141_56_273 and k141_56_274 and k141_56_275 and k141_56_276 and k141_56_277)

10. Arbutin transport via PEPPyr PTS
   Arbutin [extracellular space] + Phosphoenolpyruvate [cytosol] -> Arbutin 6-phosphate [cytosol] + Pyruvate [cytosol]
   Genes: k141_20_6 or (k141_20_6 and k141_56_194)

11. L-arabinose transport via ABC system, EC 3.6.3.17
   L-Arabinose [extracellular space] + ATP [cytosol] + H2O [cytosol] -> ADP [cytosol] + L-Arabinose [cytosol] + H+ [cytosol] + Phosphate [cytosol]
   Genes: k141_3_8 and k141_46_38 and k141_46_6

12. L-arabinose transport via proton symport
   L-Arabinose [extracellular space] + H+ [extracellular space] -> L-Arabinose [cytosol] + H+ [cytosol]
   Genes: k141_46_39 or k141_50_17

13. L-ascorbate transport via PEP:Pyr PTS
   L-Ascorbate [extracellular space] + Phosphoenolpyruvate [cytosol] -> L-ascorbate-6-phosphate [cytosol] + Pyruvate [cytosol]
   Genes: k141_20_6

14. L-aspartate transport via ABC system, EC 3.6.3.21
   L-Aspartate [extracellular space] + ATP [cytosol] + H2O [cytosol] -> ADP [cytosol] + L-Aspartate [cytosol] + H+ [cytosol] + Phosphate [cytosol]
   Genes: k141_33_41 or k141_56_304 or k141_57_49 or k141_57_50 or k141_57_51 or (k141_57_49 and k141_57_50)

15. Beta Alanine transport in via proton symport
   Beta-Alanine [extracellular space] + H+ [extracellular space] -> Beta-Alanine [cytosol] + H+ [cytosol]
   Genes: k141_35_227 or k141_47_79

16. Biotin ABC transporter
   ATP [cytosol] + Biotin [extracellular space] + H2O [cytosol] -> ADP [cytosol] + Biotin [cytosol] + H+ [cytosol] + Phosphate [cytosol]
   Genes: k141_28_238 and k141_57_72

17. Calcium efflux  via ABC system, EC 3.6.3.8
   ATP [cytosol] + Calcium [cytosol] + H2O [cytosol] -> ADP [cytosol] + Calcium [extracellular space] + H+ [cytosol] + Phosphate [cytosol]
   Genes: k141_46_15

18. Cadmium transport out via ABC system, EC 3.6.3.3, 3.6.3.46
   ATP [cytosol] + Cadmium [cytosol] + H2O [cytosol] -> ADP [cytosol] + Cadmium [extracellular space] + H+ [cytosol] + Phosphate [cytosol]
   Genes: k141_12_12 or k141_58_63

19. Cellobiose transport via ATP transporter
   ATP [cytosol] + Cellobiose [extracellular space] + H2O [cytosol] -> ADP [cytosol] + Cellobiose [cytosol] + H+ [cytosol] + Phosphate [cytosol]
   Genes: k141_35_147

20. Choline sulfate transport in via ABC system
   ATP [cytosol] + Choline sulfate [extracellular space] + H2O [cytosol] -> ADP [cytosol] + Choline sulfate [cytosol] + H+ [cytosol] + Phosphate [cytosol]
   Genes: k141_28_210

21. COAt
   Coenzyme A [extracellular space] <-> Coenzyme A [cytosol]

22. L-carnitine transport via ABC system
   ATP [cytosol] + L-Carnitine [extracellular space] + H2O [cytosol] -> ADP [cytosol] + L-Carnitine [cytosol] + H+ [cytosol] + Phosphate [cytosol]
   Genes: k141_28_210

23. Cytosine transport in via proton symport
   Cytosine [extracellular space] + H+ [extracellular space] -> Cytosine [cytosol] + H+ [cytosol]
   Genes: k141_28_127

24. L-cysteine transport via ABC system, EC 3.6.3.21
   ATP [cytosol] + L-Cysteine [extracellular space] + H2O [cytosol] -> ADP [cytosol] + L-Cysteine [cytosol] + H+ [cytosol] + Phosphate [cytosol]
   Genes: k141_33_41 or k141_56_304 or k141_57_49 or k141_57_50 or (k141_56_301 and k141_56_331 and k141_57_50)

25. Major Facilitator(MFS) TCDB:2.A.1.14.6
   Chloride [extracellular space] <-> Chloride [cytosol]
   Genes: k141_58_75

26. D-alanine transport via proton symport
   D-Alanine [extracellular space] + H+ [extracellular space] -> D-Alanine [cytosol] + H+ [cytosol]
   Genes: k141_58_109 or k141_58_122

27. Dextrin transport in via proton symport
   Dextrin [extracellular space] + H+ [extracellular space] -> Dextrin [cytosol] + H+ [cytosol]

28. Dipeptide transport via ABC system  ala asp
   Ala L asp L [extracellular space] + ATP [cytosol] + H2O [cytosol] -> ADP [cytosol] + Ala L asp L [cytosol] + H+ [cytosol] + Phosphate [cytosol]
   Genes: k141_35_117 and k141_35_147 and k141_35_148

29. Dipeptide transport via ABC system  gly glu
   ATP [cytosol] + Gly glu L [extracellular space] + H2O [cytosol] -> ADP [cytosol] + Gly glu L [cytosol] + H+ [cytosol] + Phosphate [cytosol]
   Genes: k141_35_117 and k141_35_147 and k141_35_148

30. Dipeptide transport via ABC system  met ala
   ATP [cytosol] + H2O [cytosol] + Met L ala L C8H16N2O3S [extracellular space] -> ADP [cytosol] + H+ [cytosol] + Met L ala L C8H16N2O3S [cytosol] + Phosphate [cytosol]
   Genes: k141_35_117 and k141_35_147 and k141_35_148

31. Dipeptide transport via ABC system  gly asp
   ATP [cytosol] + Gly asp L [extracellular space] + H2O [cytosol] -> ADP [cytosol] + Gly asp L [cytosol] + H+ [cytosol] + Phosphate [cytosol]
   Genes: k141_35_117 and k141_35_147 and k141_35_148

32. Dipeptide transport via ABC system  gly pro L
   ATP [cytosol] + Gly pro L C7H12N2O3 [extracellular space] + H2O [cytosol] -> ADP [cytosol] + Gly pro L C7H12N2O3 [cytosol] + H+ [cytosol] + Phosphate [cytosol]
   Genes: k141_35_117 and k141_35_147 and k141_35_148

33. Dipeptide transport via ABC system  cgly
   ATP [cytosol] + Cys Gly [extracellular space] + H2O [cytosol] -> ADP [cytosol] + Cys Gly [cytosol] + H+ [cytosol] + Phosphate [cytosol]
   Genes: k141_35_117 and k141_35_147 and k141_35_148

34. Dipeptide transport via ABC system  ala glu
   Ala L glu L [extracellular space] + ATP [cytosol] + H2O [cytosol] -> ADP [cytosol] + Ala L glu L [cytosol] + H+ [cytosol] + Phosphate [cytosol]
   Genes: k141_35_117 and k141_35_147 and k141_35_148

35. Dipeptide transport via ABC system  gly asn
   ATP [cytosol] + Gly asn L [extracellular space] + H2O [cytosol] -> ADP [cytosol] + Gly asn L [cytosol] + H+ [cytosol] + Phosphate [cytosol]
   Genes: k141_35_117 and k141_35_147 and k141_35_148

36. 5-Deoxy-D-ribose transport by diffusion
   5'-deoxyribose [cytosol] -> 5'-deoxyribose [extracellular space]

37. S-methyl-5-thio-D-ribose 1-phosphate transport via diffusion
   5-Methylthio-5-deoxy-D-ribulose 1-phosphate [cytosol] -> 5-Methylthio-5-deoxy-D-ribulose 1-phosphate [extracellular space]

38. D-serine transport via proton symport
   H+ [extracellular space] + D-Serine [extracellular space] -> H+ [cytosol] + D-Serine [cytosol]
   Genes: k141_58_109 or k141_58_122

39. 1-deoxy-d-xyluose transport
   1-deoxy-D-xylulose [extracellular space] <-> 1-deoxy-D-xylulose [periplasm]

40. Iron (II) transport via ABC system
   ATP [cytosol] + Fe2+ [extracellular space] + H2O [cytosol] -> ADP [cytosol] + Fe2+ [cytosol] + H+ [cytosol] + Phosphate [cytosol]
   Genes: k141_28_182 or k141_35_168 or k141_57_88

41. Iron (III) transport via ABC system, EC 3.6.3.30
   ATP [cytosol] + Iron (Fe3+) [extracellular space] + H2O [cytosol] -> ADP [cytosol] + Iron (Fe3+) [cytosol] + H+ [cytosol] + Phosphate [cytosol]
   Genes: k141_28_182 or k141_33_145 or k141_33_59 or k141_47_11 or k141_56_19 or k141_56_43

42. Ferric iron uptake, plasma membrane
   Iron (Fe3+) [extracellular space] <-> Iron (Fe3+) [cytosol]
   Genes: k141_58_132

43. Iron  III  dicitrate transport via ABC system
   ATP [cytosol] + 2 Citrate [extracellular space] + Iron (Fe3+) [extracellular space] + H2O [cytosol] -> ADP [cytosol] + 2 Citrate [cytosol] + Iron (Fe3+) [cytosol] + H+ [cytosol] + Phosphate [cytosol]
   Genes: k141_33_145 or k141_33_59

44. D-fructose transport via PEP:Pyr PTS
   D-Fructose [extracellular space] + Phosphoenolpyruvate [cytosol] -> D-Fructose 1-phosphate [cytosol] + Pyruvate [cytosol]
   Genes: k141_20_6

45. D-fructose transport in via proton symport (periplasm)
   D-Fructose [periplasm] + H+ [periplasm] -> D-Fructose [cytosol] + H+ [cytosol]
   Genes: k141_35_29

46. Galactomannan transport via ABC system
   ATP [cytosol] + Galactomannan(n=4 repeat units mannose, alpha-1,4 man) [extracellular space] + H2O [cytosol] -> ADP [cytosol] + Galactomannan(n=4 repeat units mannose, alpha-1,4 man) [cytosol] + H+ [cytosol] + Phosphate [cytosol]
   Genes: k141_35_149 and k141_35_150 and k141_56_314

47. Galactomannan transport via ABC system
   ATP [cytosol] + Galactomannan(n=6 repeat units mannose, alpha-1,4 man) [extracellular space] + H2O [cytosol] -> ADP [cytosol] + Galactomannan(n=6 repeat units mannose, alpha-1,4 man) [cytosol] + H+ [cytosol] + Phosphate [cytosol]
   Genes: k141_35_149 and k141_35_150 and k141_56_314

48. Galactitol transport via PEP:Pyr PTS
   Galactitol [extracellular space] + Phosphoenolpyruvate [cytosol] -> Galactitol 1-phosphate [cytosol] + Pyruvate [cytosol]
   Genes: k141_20_6

49. D-galactose transport via ABC system, EC 3.6.3.17
   ATP [cytosol] + D-Galactose [extracellular space] + H2O [cytosol] -> ADP [cytosol] + D-Galactose [cytosol] + H+ [cytosol] + Phosphate [cytosol]
   Genes: k141_50_49 and k141_50_50

50. D galactose transport in via proton symport
   D-Galactose [extracellular space] + H+ [extracellular space] -> D-Galactose [cytosol] + H+ [cytosol]
   Genes: k141_16_47 or k141_35_29 or k141_50_17

51. D-glucosamine transport via PEP:Pyr PTS
   D-Glucosamine [extracellular space] + Phosphoenolpyruvate [cytosol] -> D-Glucosamine 6-phosphate [cytosol] + Pyruvate [cytosol]
   Genes: k141_20_6 or k141_56_194

52. Glucomannan transport via ABC system
   ATP [cytosol] + Glucomannan (n=4 repeat units, glc beta-1,4 man) [extracellular space] + H2O [cytosol] -> ADP [cytosol] + Glucomannan (n=4 repeat units, glc beta-1,4 man) [cytosol] + H+ [cytosol] + Phosphate [cytosol]
   Genes: k141_35_149 and k141_35_150 and k141_56_314

53. Glucomannan transport via ABC system
   ATP [cytosol] + Glucomannan (n=6 repeat units, glc beta-1,4 man) [extracellular space] + H2O [cytosol] -> ADP [cytosol] + Glucomannan (n=6 repeat units, glc beta-1,4 man) [cytosol] + H+ [cytosol] + Phosphate [cytosol]
   Genes: k141_35_149 and k141_35_150 and k141_56_314

54. D gluconate transport via proton symport
   D Gluconate [extracellular space] + H+ [extracellular space] -> D Gluconate [cytosol] + H+ [cytosol]
   Genes: k141_56_27

55. D-gluconate transport via proton symport, reversible
   D-Gluconate [extracellular space] + H+ [extracellular space] -> D-Gluconate [cytosol] + H+ [cytosol]
   Genes: k141_56_27

56. D-glucose transport via ABC system, EC 3.6.3.17
   ATP [cytosol] + D-Glucose [extracellular space] + H2O [cytosol] -> ADP [cytosol] + D-Glucose [cytosol] + H+ [cytosol] + Phosphate [cytosol]
   Genes: k141_46_38 or (k141_46_24 and k141_46_6) or (k141_50_49 and k141_50_50) or (k141_20_19 and k141_46_24 and k141_56_255 and k141_56_257)

57. D-glucose transport via PEP:Pyr PTS
   D-Glucose [extracellular space] + Phosphoenolpyruvate [cytosol] -> D-Glucose 6-phosphate [cytosol] + Pyruvate [cytosol]
   Genes: k141_20_6 or k141_56_194 or (k141_20_6 and k141_56_194)

58. L-glutamine transport via ABC system, EC 3.6.3.21
   ATP [cytosol] + L-Glutamine [extracellular space] + H2O [cytosol] -> ADP [cytosol] + L-Glutamine [cytosol] + H+ [cytosol] + Phosphate [cytosol]
   Genes: k141_33_41 or k141_56_304 or k141_56_338 or k141_57_49 or k141_57_50 or (k141_56_304 and k141_56_332) or (k141_56_334 and k141_56_338) or (k141_57_49 and k141_57_50) or (k141_56_331 and k141_56_332 and k141_56_334 and k141_57_50) or (k141_56_332 and k141_57_51 and k141_57_52 and k141_57_53)

59. Glucan transport via ATP transporter
   ATP [cytosol] + Beta-1,3/1,4-glucan (Barley, n=6, Glc beta1->3,4 Glc) [extracellular space] + H2O [cytosol] -> ADP [cytosol] + Beta-1,3/1,4-glucan (Barley, n=6, Glc beta1->3,4 Glc) [cytosol] + H+ [cytosol] + Phosphate [cytosol]

60. Glucan transport via ATP transporter
   ATP [cytosol] + Beta-1,3/1,4-glucan (Barley, n=4, Glc beta1->3,4 Glc) [extracellular space] + H2O [cytosol] -> ADP [cytosol] + Beta-1,3/1,4-glucan (Barley, n=4, Glc beta1->3,4 Glc) [cytosol] + H+ [cytosol] + Phosphate [cytosol]

61. L-glutamate transport via ABC system, EC 3.6.3.21
   ATP [cytosol] + L-Glutamate [extracellular space] + H2O [cytosol] -> ADP [cytosol] + L-Glutamate [cytosol] + H+ [cytosol] + Phosphate [cytosol]
   Genes: k141_33_41 or k141_56_304 or k141_57_49 or k141_57_50 or k141_57_51 or (k141_57_49 and k141_57_50)

62. Glycine betaine transport via ABC system
   ATP [cytosol] + Glycine betaine [extracellular space] + H2O [cytosol] -> ADP [cytosol] + Glycine betaine [cytosol] + H+ [cytosol] + Phosphate [cytosol]
   Genes: k141_28_182 or k141_28_210 or k141_35_168 or k141_35_214 or (k141_28_182 and k141_47_11) or (k141_35_214 and k141_35_215)

63. Sn-Glycerol 3-phosphate transport via ABC system, EC 3.6.3.20
   ATP [cytosol] + Glycerol 3-phosphate [extracellular space] + H2O [cytosol] -> ADP [cytosol] + Glycerol 3-phosphate [cytosol] + H+ [cytosol] + Phosphate [cytosol]
   Genes: (k141_20_18 and k141_50_57) or (k141_20_18 and k141_46_24 and k141_56_245)

64. Glycine transport via ABC system
   ATP [cytosol] + Glycine [periplasm] + H2O [cytosol] -> ADP [cytosol] + Glycine [cytosol] + H+ [cytosol] + Phosphate [cytosol]
   Genes: (k141_56_332 and k141_57_51 and k141_57_53) or (k141_56_273 and k141_58_78 and k141_58_79 and k141_58_80 and k141_58_81)

65. Glutathione transport
   ATP [cytosol] + Reduced glutathione [extracellular space] + H2O [cytosol] -> ADP [cytosol] + Reduced glutathione [cytosol] + H+ [cytosol] + Phosphate [cytosol]
   Genes: k141_35_117 or (k141_35_117 and k141_35_148) or (k141_35_117 and k141_35_149) or (k141_56_331 and k141_57_50) or (k141_35_117 and k141_35_148 and k141_35_149)

66. H2s transport (diffusion)
   Hydrogen sulfide [cytosol] <-> Hydrogen sulfide [extracellular space]
   Genes: none (spontaneous)

67. L-histidine transport via ABC system, EC 3.6.3.21
   ATP [cytosol] + H2O [cytosol] + L-Histidine [extracellular space] -> ADP [cytosol] + H+ [cytosol] + L-Histidine [cytosol] + Phosphate [cytosol]
   Genes: k141_33_41 or k141_56_304 or k141_57_49 or k141_57_50 or k141_57_54

68. L histidine reversible transport via proton symport
   H+ [extracellular space] + L-Histidine [extracellular space] -> H+ [cytosol] + L-Histidine [cytosol]
   Genes: k141_47_79

69. Hydroxymethl pyrimidine phosphate ABC transport
   4-Amino-5-hydroxymethyl-2-methylpyrimidine [extracellular space] + ATP [cytosol] + H2O [cytosol] -> 4-Amino-5-hydroxymethyl-2-methylpyrimidine [cytosol] + ADP [cytosol] + H+ [cytosol] + Phosphate [cytosol]
   Genes: k141_28_225

70. Hydroquinone transport inout via proton symport
   H+ [extracellular space] + Hydroquinone [extracellular space] <-> H+ [cytosol] + Hydroquinone [cytosol]

71. L-isoleucine transport via ABC system
   ATP [cytosol] + H2O [cytosol] + L-Isoleucine [extracellular space] -> ADP [cytosol] + H+ [cytosol] + L-Isoleucine [cytosol] + Phosphate [cytosol]
   Genes: k141_33_41 or k141_56_304 or k141_57_49 or k141_57_50 or (k141_56_273 and k141_56_274 and k141_56_275 and k141_56_276 and k141_56_277)

72. L isoleucine reversible transport via proton symport
   H+ [extracellular space] + L-Isoleucine [extracellular space] -> H+ [cytosol] + L-Isoleucine [cytosol]
   Genes: k141_11_16 and k141_11_17

73. Myo-Inositol transport (transport mechanism unknown - evidence from biolog data)
   Myo-Inositol [extracellular space] <-> Myo-Inositol [cytosol]

74. Inositol transport in via ABC transport
   ATP [cytosol] + H2O [cytosol] + Myo-Inositol [extracellular space] -> ADP [cytosol] + H+ [cytosol] + Myo-Inositol [cytosol] + Phosphate [cytosol]
   Genes: k141_46_24 and k141_56_256

75. Inositol transport in via proton symport
   H+ [extracellular space] + Myo-Inositol [extracellular space] -> H+ [cytosol] + Myo-Inositol [cytosol]
   Genes: k141_35_138 or k141_50_17

76. Lactose transport via ABC system (import)
   ATP [cytosol] + H2O [cytosol] + Lactose [extracellular space] -> ADP [cytosol] + H+ [cytosol] + Lactose [cytosol] + Phosphate [cytosol]
   Genes: k141_46_38 or (k141_20_18 and k141_56_256)

77. Cysteate transport via ABC system
   L-Cysteate [extracellular space] + ATP [cytosol] + H2O [cytosol] -> L-Cysteate [cytosol] + ADP [cytosol] + H+ [cytosol] + Phosphate [cytosol]
   Genes: k141_56_233

78. L-leucine transport via ABC system
   ATP [cytosol] + H2O [cytosol] + L-Leucine [extracellular space] -> ADP [cytosol] + H+ [cytosol] + L-Leucine [cytosol] + Phosphate [cytosol]
   Genes: k141_33_41 or k141_56_304 or k141_57_49 or k141_57_50 or (k141_56_273 and k141_56_274 and k141_56_275 and k141_56_276 and k141_56_277)

79. L leucine reversible transport via proton symport
   H+ [extracellular space] + L-Leucine [extracellular space] -> H+ [cytosol] + L-Leucine [cytosol]
   Genes: k141_56_322 or (k141_11_16 and k141_11_17)

80. Lipoate transport via proton symport
   H+ [extracellular space] + Lipoate [extracellular space] -> H+ [cytosol] + Lipoate [cytosol]
   Genes: k141_8_25

81. Laminoribiose transport via ABC-transporter
   ATP [cytosol] + H2O [cytosol] + Laminaribiose [extracellular space] -> ADP [cytosol] + H+ [cytosol] + Laminaribiose [cytosol] + Phosphate [cytosol]
   Genes: k141_50_49 and k141_50_50

82. MALTHPabc
   ATP [cytosol] + H2O [cytosol] + Maltoheptaose [extracellular space] -> ADP [cytosol] + H+ [cytosol] + Maltoheptaose [cytosol] + Phosphate [cytosol]
   Genes: k141_46_24 and k141_46_6

83. Maltohexaose transport via ABC system
   ATP [cytosol] + H2O [cytosol] + Maltohexaose [extracellular space] -> ADP [cytosol] + H+ [cytosol] + Maltohexaose [cytosol] + Phosphate [cytosol]
   Genes: k141_46_24 and k141_50_49 and k141_50_50

84. Maltotriose transport via ABC system, EC 3.6.3
   ATP [cytosol] + H2O [cytosol] + Maltotriose [extracellular space] -> ADP [cytosol] + H+ [cytosol] + Maltotriose [cytosol] + Phosphate [cytosol]
   Genes: k141_50_49 or (k141_50_49 and k141_50_50) or (k141_46_24 and k141_50_49 and k141_50_50)

85. Maltose transport via ABC system, EC 3.6.3.19
   ATP [cytosol] + H2O [cytosol] + Maltose [extracellular space] -> ADP [cytosol] + H+ [cytosol] + Maltose [cytosol] + Phosphate [cytosol]
   Genes: k141_46_24 or k141_46_38 or k141_50_49 or (k141_3_13 and k141_46_6) or (k141_46_24 and k141_46_6) or (k141_50_49 and k141_50_50) or (k141_50_49 and k141_50_50 and k141_50_51) or (k141_20_19 and k141_46_24 and k141_56_255 and k141_56_257)

Subsystem: Transport